One subsystem of AGORA2 Acinetobacter baumannii AB 908 13, a genome-scale metabolic model of Acinetobacter baumannii AB 908 13, version 2.01: 8 reactions and 11 genes.

1. acetyl-CoA C-acyltransferase (butanoyl-CoA) (r), EC 2.3.1.16
   Acetyl-CoA + Butanoyl-CoA ⇌ 3-Oxohexanoyl-CoA + CoA  (cytosol)
   Genes: (B763_RS0116995 or B763_RS0118725 or B763_RS0115605 or B763_RS0110620 or B763_RS0117040) or (B763_RS0103230 or B763_RS0103435 or B763_RS0117040 or B763_RS0108260 or B763_RS0115605 or B763_RS0110620 or B763_RS0118725 or B763_RS0116995)

2. acetyl-CoA C-acyltransferase (hexanoyl-CoA) (r), EC 2.3.1.16
   Acetyl-CoA + Hexanoyl-CoA (n-C6:0CoA) ⇌ 3-Oxooctanoyl-CoA + CoA  (cytosol)
   Genes: B763_RS0118725 or B763_RS0116995 or B763_RS0110620 or B763_RS0115605 or B763_RS0117040

3. acetyl-CoA C-acyltransferase (octanoyl-CoA) (r), EC 2.3.1.16
   Acetyl-CoA + Octanoyl-CoA (n-C8:0CoA) ⇌ 3-Oxodecanoyl-CoA + CoA  (cytosol)
   Genes: B763_RS0117040 or B763_RS0115605 or B763_RS0110620 or B763_RS0116995 or B763_RS0118725

4. acetyl-CoA C-acyltransferase (decanoyl-CoA) (r), EC 2.3.1.16
   Acetyl-CoA + Decanoyl-CoA (n-C10:0CoA) ⇌ 3-Oxododecanoyl-CoA + CoA  (cytosol)
   Genes: B763_RS0117040 or B763_RS0110620 or B763_RS0115605 or B763_RS0118725 or B763_RS0116995

5. acetyl-CoA C-acyltransferase (dodecanoyl-CoA) (r), EC 2.3.1.16
   Acetyl-CoA + Dodecanoyl-CoA (n-C12:0CoA) ⇌ 3-Oxotetradecanoyl-CoA + CoA  (cytosol)
   Genes: B763_RS0117040 or B763_RS0110620 or B763_RS0115605 or B763_RS0116995 or B763_RS0118725

6. acetyl-CoA C-acyltransferase (tetradecanoyl-CoA) (r), EC 2.3.1.16
   Acetyl-CoA + Tetradecanoyl-CoA (n-C14:0CoA) ⇌ 3-oxopalmitoyl-CoA(4-) + CoA  (cytosol)
   Genes: B763_RS0118725 or B763_RS0116995 or B763_RS0117040 or B763_RS0110620 or B763_RS0115605

7. Acetyl Coenzyme A Acp Transacylase, EC 2.3.1.38
   acyl carrier protein + Acetyl-CoA ⇌ Acetyl-ACP + CoA  (cytosol)
   Genes: B763_RS0110055 and unknown gene

8. Malonyl Coenzyme A-Acp Transacylase, EC 2.3.1.85
   acyl carrier protein + Malonyl-CoA ⇌ CoA + Malonyl-[acyl-carrier protein]  (cytosol)
   Genes: B763_RS0103975 or B763_RS0105245

Genes: B763_RS0116995, B763_RS0118725, B763_RS0115605, B763_RS0110620, B763_RS0117040, B763_RS0103230, B763_RS0103435, B763_RS0108260, B763_RS0110055, B763_RS0103975, B763_RS0105245

Subsystem: Fatty acid oxidation